Pathway: Tyrosine metabolism - Bacillus sp. 1s-1
KEGG pathway bacj00350
Organism: Bacillus sp. 1s-1 (Prokaryotes > Bacteria > Bacilli > Bacillus)
Genes are placed on KEGG's reference pathway by orthology. The organism may not use every step.
Only part of this genome's gene assignments is listed here.
Class: Metabolism > Amino acid metabolism

[Reactions]
* L-Tyrosine <=> 3-(4-Hydroxyphenyl)pyruvate. L-Tyrosine + 2-Oxoglutarate <=> 3-(4-Hydroxyphenyl)pyruvate + L-Glutamate (R00734, EC 2.6.1.1). Catalysed by aspartate aminotransferase: CJO35_11830.
* 3,4-Dihydroxyphenylacetate <=> 2-Hydroxy-5-carboxymethylmuconate semialdehyde. 3,4-Dihydroxyphenylacetate + Oxygen <=> 2-Hydroxy-5-carboxymethylmuconate semialdehyde (R03303, EC 1.13.11.15). Catalysed by 3,4-dihydroxyphenylacetate 2,3-dioxygenase: CJO35_19830.
* Succinate semialdehyde => Succinate. Succinate semialdehyde + NAD+ + H2O <=> Succinate + NADH + H+ (R00713, EC 1.2.1.16). Catalysed by succinate-semialdehyde dehydrogenase / glutarate-semialdehyde dehydrogenase: gabD (CJO35_02435).
* Succinate semialdehyde => Succinate. Succinate semialdehyde + NADP+ + H2O <=> Succinate + NADPH + H+ (R00714, EC 1.2.1.16, 1.2.1.79). Catalysed by succinate-semialdehyde dehydrogenase / glutarate-semialdehyde dehydrogenase: gabD.
